One subsystem of M_xanthus_V4_efflux_P_Caulobacter (BondonMickael/M_xanthus-E_coli-Predation), a genome-scale metabolic model of an organism or community that the file does not name: 8 reactions and 15 genes.
The model file names no subsystems; reactions are grouped by the subsystem or pathway that their identifiers have in BiGG, VMH, KEGG or MetaCyc, so a group may be only a fragment of its pathway.

1. 3-oxo-glutaryl-[acp] methyl ester synthase [c]
   Malonyl-acp-methyl-ester + H+ + Malonyl-acyl-carrierprotein- <=> 3-Ketoglutaryl-ACP-methyl-ester + ACP + CO2  (cytosol)
   Genes: (MXAN_6401 and MXAN_4768 and MXAN_6395 and MXAN_5868 and MXAN_6400 and MXAN_2476 and MXAN_6396) or (MXAN_1814 and MXAN_2097)

2. 3-oxo-glutaryl-[acp] methyl ester reductase, EC 1.1.1.100
   3-Ketoglutaryl-ACP-methyl-ester + H+ + NADPH <=> 3-Hydroxyglutaryl-ACP-methyl-ester + NADP  (cytosol)
   Genes: MXAN_4770

3. RXN-11477, EC 4.2.1.59
   3-Hydroxyglutaryl-ACP-methyl-ester => Enoylglutaryl-ACP-methyl-esters + H2O  (cytosol)
   Genes: MXAN_6393 and MXAN_4725 and MXAN_6397

4. RXN-11478, EC 1.3.1.10
   Enoylglutaryl-ACP-methyl-esters + H+ + NADPH <=> Glutaryl-ACP-methyl-esters + NADP  (cytosol)
   Genes: MXAN_6034

5. 3-oxo-pimeloyl-[acp] methyl ester reductase, EC 1.1.1.100
   3-Ketopimeloyl-ACP-methyl-esters + H+ + NADPH <=> 3-hydroxypimeloyl-ACP-methyl-esters + NADP  (cytosol)
   Genes: MXAN_4770 or MXAN_4770

6. RXN-11481, EC 4.2.1.59
   3-hydroxypimeloyl-ACP-methyl-esters => Enoylpimeloyl-ACP-methyl-esters + H2O  (cytosol)
   Genes: MXAN_6393 and MXAN_4725 and MXAN_6397

7. RXN-11482, EC 1.3.1.10
   Enoylpimeloyl-ACP-methyl-esters + H+ + NADPH <=> Pimelyl-[acyl-carrier protein] methyl ester + NADP  (cytosol)
   Genes: MXAN_6034

8. biotin synthase [c], EC 2.8.1.6
   2 S-Adenosyl-L-methionine + L-Cysteine + Dethiobiotin => L-Alanine + BIOT + 2 5'-Deoxyadenosine + 2 L-Methionine  (cytosol)
   Genes: MXAN_1257

Subsystem: biotin biosynthesis I